One subsystem of AGORA2 Bacillus cereus BAG1X1 2, a genome-scale metabolic model of Bacillus cereus BAG1X1 2, version 2.01: 18 reactions and 21 genes.

1. 1-deoxy-D-xylulose 5-phosphate synthase, EC 4.1.3.37
   Glyceraldehyde 3-phosphate + H+ + Pyruvate -> CO2 + 1-deoxy-D-xylulose 5-phosphate  (cytosol)
   Genes: 1053171.3.3474.peg

2. 1-deoxy-D-xylulose reductoisomerase, reversible, EC 1.1.1.267
   1-deoxy-D-xylulose 5-phosphate + H+ + NADPH <-> 2-C-methyl-D-erythritol 4-phosphate + NADP+  (cytosol)
   Genes: (ICE_RS15155 or ICE_RS12800) or (WP_000790380.1 or WP_000241786.1)

3. 2-C-methyl-D-erythritol 4-phosphate cytidylyltransferase, EC 2.7.7.60
   2-C-methyl-D-erythritol 4-phosphate + CTP + H+ -> 4-(cytidine 5-diphospho)-2-C-methyl-D-erythritol + Diphosphate  (cytosol)
   Genes: WP_000288307.1 or ICE_RS25780

4. 4-(cytidine 5-diphospho)-2-C-methyl-D-erythritol kinase, EC 2.7.1.148
   4-(cytidine 5-diphospho)-2-C-methyl-D-erythritol + ATP -> 2-phospho-4-(cytidine 5-diphospho)-2-C-methyl-D-erythritol + ADP + H+  (cytosol)
   Genes: ICE_RS23605

5. 2-C-methyl-D-erythritol 2,4-cyclodiphosphate synthase, EC 4.6.1.12
   2-phospho-4-(cytidine 5-diphospho)-2-C-methyl-D-erythritol -> 2-C-methyl-D-erythritol 2,4-cyclodiphosphate + CMP  (cytosol)
   Genes: ICE_RS25775 or WP_000488386.1

6. 2C-methyl-D-erythritol 2,4 cyclodiphosphate dehydratase, EC 1.17.7.1
   2-C-methyl-D-erythritol 2,4-cyclodiphosphate + NADH -> 1-hydroxy-2-methyl-2-(E)-butenyl 4-diphosphate + H2O + NAD+  (cytosol)
   Genes: ICE_RS17440

7. 1-hydroxy-2-methyl-2-(E)-butenyl 4-diphosphate reductase (dmpp), EC 1.17.1.2
   1-hydroxy-2-methyl-2-(E)-butenyl 4-diphosphate + H+ + NADH -> Dimethylallyl diphosphate + H2O + NAD+  (cytosol)
   Genes: ICE_RS17485 or WP_000706657.1

8. 4-hydroxy-3-methylbut-2-enyl diphosphate reductase (NADP), reversible, EC 1.17.1.2
   1-hydroxy-2-methyl-2-(E)-butenyl 4-diphosphate + H+ + NADPH <-> Dimethylallyl diphosphate + H2O + NADP+  (cytosol)
   Genes: ICE_RS17485 or WP_000706657.1

9. dimethylallyl-diphosphate:leachianone-G 2-dimethylallyltransferase
   Dimethylallyl diphosphate + Leachianone G <-> Diphosphate + Sophoraflavanone G  (cytosol)
   Genes: ICE_RS14625

10. dimethylallyl-diphosphate:naringenin 8-dimethylallyltransferase
   Dimethylallyl diphosphate + Naringenin <-> Flavaprenin + Diphosphate  (cytosol)
   Genes: ICE_RS12100 or ICE_RS20390 or WP_000536369.1

11. 1-hydroxy-2-methyl-2-(E)-butenyl 4-diphosphate reductase (ipdp), EC 1.17.1.2
   1-hydroxy-2-methyl-2-(E)-butenyl 4-diphosphate + H+ + NADH -> H2O + Isopentenyl diphosphate + NAD+  (cytosol)
   Genes: WP_000706657.1 or ICE_RS17485

12. geranylgeranyltranstransferase, EC 2.5.1.81
   2-trans,6-trans,10-trans-geranylgeranyl diphosphate(3-) + Isopentenyl diphosphate -> all-trans-Pentaprenyl diphosphate + Diphosphate  (cytosol)
   Genes: (ICE_RS03790 or WP_000776079.1) or ICE_RS03780

13. trans-pentaprenyltranstransferase, EC 2.5.1.90
   Isopentenyl diphosphate + all-trans-Pentaprenyl diphosphate -> all-trans-Hexaprenyl diphosphate + Diphosphate  (cytosol)
   Genes: (ICE_RS03790 or WP_000776079.1) or ICE_RS03780

14. trans-hexaprenyltranstransferase, EC 2.5.1.30
   all-trans-Hexaprenyl diphosphate + Isopentenyl diphosphate -> all-trans-Heptaprenyl diphosphate + Diphosphate  (cytosol)
   Genes: (ICE_RS03790 or WP_000776079.1) and ICE_RS03780

15. all-trans-Heptaprenyltransferase, EC 2.5.1.90
   all-trans-Heptaprenyl diphosphate + Isopentenyl diphosphate -> all-trans-Octaprenyl diphosphate + Diphosphate  (cytosol)

16. prenyl transferase, EC 2.5.1.30
   Farnesyl diphosphate + 4 Isopentenyl diphosphate -> all-trans-Heptaprenyl diphosphate + 4 Diphosphate  (cytosol)

17. isopentenyl-diphosphateNAD(P)+ oxidoreductase, EC 1.17.1.2
   1-hydroxy-2-methyl-2-(E)-butenyl 4-diphosphate + H+ + NADPH -> H2O + Isopentenyl diphosphate + NADP+  (cytosol)
   Genes: WP_000706657.1 or ICE_RS17485

18. S-prenyl-L-cysteine:oxygen oxidoreductase
   H2O + O2 + Prenyl-L-cysteine -> L-cysteine + Hydrogen peroxide + Prenal  (cytosol)
   Genes: WP_001291883.1

Genes: ICE_RS23605, ICE_RS17485, WP_000706657.1, ICE_RS15155, ICE_RS12800, WP_000790380.1, WP_000241786.1, 1053171.3.3474.peg, ICE_RS03790, WP_000776079.1, ICE_RS03780, ICE_RS14625, ICE_RS17440, ICE_RS25775, WP_000488386.1, WP_000288307.1, ICE_RS25780, ICE_RS12100, ICE_RS20390, WP_000536369.1, WP_001291883.1

Subsystem: Terpenoid backbone biosynthesis